One subsystem of AGORA2 Staphylococcus aureus subsp aureus 21178, a genome-scale metabolic model of Staphylococcus aureus subsp aureus 21178, version 2.01: 3 reactions and 1 gene.

reaction | equation | compartment | EC | gene rule | PMID
salicylate,NADH:oxygen oxidoreductase | 4-Hydroxymethylsalicylate + 2 proton + Nicotinamide adenine dinucleotide - reduced + O2 → 4-Hydroxymethylcatechol + Carbon dioxide + Water + Nicotinamide adenine dinucleotide | cytosol | 1.14.13.1 | SA21178_RS10635 | -
salicylate,NADH:oxygen oxidoreductase | 2 proton + m-Cresotic acid + Nicotinamide adenine dinucleotide - reduced + O2 → 4-Methylcatechol + Carbon dioxide + Water + Nicotinamide adenine dinucleotide | cytosol | 1.14.13.1 | SA21178_RS10635 | -
salicylate,NADH:oxygen oxidoreductase | 3-Methylsalicylate + 2 proton + Nicotinamide adenine dinucleotide - reduced + O2 → 3-Methylcatechol + Carbon dioxide + Water + Nicotinamide adenine dinucleotide | cytosol | 1.14.13.1 | SA21178_RS10635 | -

Subsystem: Naphthalene degradation